Folate metabolism in Enterococcus faecium 7330519 3
Subsystem of AGORA2 Enterococcus faecium 7330519 3, a genome-scale metabolic model of Enterococcus faecium 7330519 3, version 2.01. It holds 11 reactions and 12 genes.

1. Meso-diaminopimelate D-dehydrogenase, EC 1.4.1.16
   meso-2,6-Diaminoheptanedioate + H2O + NADP+ ⇌ H+ + L-2-Amino-6-oxopimelate + NADPH + Ammonium  (cytosol)
   Genes: 1157421.3.1810.peg

2. dihydrofolate synthase, EC 6.3.2.12
   ATP + Dihydropteroate + L-glutamate → ADP + 7,8-Dihydrofolate + H+ + phosphate  (cytosol)
   Genes: 1157421.3.2562_11_19.peg

3. dihydrofolate reductase, EC 1.5.1.3
   7,8-Dihydrofolate + NADP+ ⇌ Folate + NADPH  (cytosol)
   Genes: SE9_RS09405 or SE9_RS06615 or SE9_RS15540

4. Dihydrofolate Reductase, EC 1.5.1.3
   7,8-Dihydrofolate + H+ + NADPH ⇌ NADP+ + 5,6,7,8-Tetrahydrofolate  (cytosol)
   Genes: 1157421.3.1296_12.peg or 1157421.3.1859_12.peg or 1157421.3.697_12.peg

5. TetrahydrofolateL-glutamate gamma-ligase (ADP-forming), EC 6.3.2.17
   ATP + L-glutamate + 5,6,7,8-Tetrahydrofolate → ADP + H+ + phosphate + Tetrahydrofolyl-[Glu](2)  (cytosol)
   Genes: 1157421.3.2562_11_19.peg

6. Formate-Tetrahydrofolate Ligase, EC 6.3.2.17
   ATP + Formate + 5,6,7,8-Tetrahydrofolate → 10-Formyltetrahydrofolate + ADP + phosphate  (cytosol)
   Genes: SE9_RS08340

7. Folylpolyglutamate Synthetase (10Fthf), EC 6.3.2.17
   10-Formyltetrahydrofolate + ATP + 4 L-glutamate → 10-formyltetrahydrofolate-[Glu](5) + ADP + 3 H2O + H+ + phosphate  (cytosol)
   Genes: SE9_RS15245 and SE9_RS15245

8. Methenyltetrahydrofolate Cyclohydrolase, EC 3.5.4.9
   H2O + 5,10-Methenyltetrahydrofolate ⇌ 10-Formyltetrahydrofolate + H+  (cytosol)
   Genes: SE9_RS08340 or (SE9_RS14845 and SE9_RS14845)

9. 5-Formethyltetrahydrofolate Cyclo-Ligase, EC 6.3.3.2
   5-formyltetrahydrofolate(2-) + ATP → ADP + 5,10-Methenyltetrahydrofolate + phosphate  (cytosol)
   Genes: SE9_RS06640

10. Methylenetetrahydrofolate Dehydrogenase (NADP), EC 1.5.1.5
   5,10-Methylenetetrahydrofolate + NADP+ ⇌ 5,10-Methenyltetrahydrofolate + NADPH  (cytosol)
   Genes: SE9_RS14845 and SE9_RS14845

11. 5-Methyltetrahydrofolate:NAD+ Oxidoreductase / Ec:1.5.1.20
   5-Methyltetrahydrofolate + NAD+ ⇌ 2 H+ + 5,10-Methylenetetrahydrofolate + NADH  (cytosol)

Genes: 1157421.3.1810.peg, SE9_RS09405, SE9_RS06615, SE9_RS15540, 1157421.3.1296_12.peg, 1157421.3.1859_12.peg, 1157421.3.697_12.peg, 1157421.3.2562_11_19.peg, SE9_RS15245, SE9_RS06640, SE9_RS08340, SE9_RS14845